C5-Branched dibasic acid metabolism in Corynebacterium pseudotuberculosis 316
Subsystem of Path2Models BMID000000141585, a genome-scale metabolic model of Corynebacterium pseudotuberculosis 316. It holds 5 reactions and 6 genes.
The model assigns no subsystems; reactions are grouped by the KEGG pathway of their KEGG reaction, so a group may be only a fragment of its pathway. Arrows are two-way because the pipeline did not curate directions.

1. R03898, EC 4.2.1.35
   H2O + citraconate(2-) ⇌ D-erythro-3-methylmalate(2-)  (intracellular)
   Genes: Cp316_0942 or Cp316_0943

2. (2R,3S)-3-methylmalate:NAD+ oxidoreductase, EC 1.1.1.85, 1.1.1.n5
   NADH(2-) + CO(2) + 2-oxobutanoate ⇌ D-erythro-3-methylmalate(2-) + NAD(+)  (intracellular)
   Genes: Cp316_0929

3. (R)-2-Methylmalate hydro-lyase, EC 4.2.1.35
   H2O + citraconate(2-) ⇌ D-citramalate(2-)  (intracellular)
   Genes: Cp316_0942 or Cp316_0943

4. pyruvate:pyruvate acetaldehydetransferase (decarboxylating), EC 2.2.1.6, 4.1.3.18
   H(+) + 2 pyruvate ⇌ CO(2) + 2-acetyllactate  (intracellular)
   Genes: Cp316_0922 or Cp316_0923

5. 2-Acetolactate carboxy-lyase, EC 4.1.1.5
   H(+) + 2-acetyllactate ⇌ CO(2) + (R)-acetoin  (intracellular)
   Genes: Cp316_0815